Valine, leucine, and isoleucine metabolism in Staphylococcus aureus M0334
Subsystem of AGORA2 Staphylococcus aureus M0334, a genome-scale metabolic model of Staphylococcus aureus M0334, version 2.01. It holds 33 reactions and 26 genes.

1. (S)-2-methylbutanoyl-CoA:enzyme N6-(dihydrolipoyl)lysine S-(2-methylbutanoyl)transferase, EC 2.3.1.168
   2-methylbutanoyl-CoA(4-) + dihydrolipoamide ⇌ S-(2-Methylbutanoyl)-dihydrolipoamide + Coenzyme A  (cytosol)
   Genes: UGS_RS15705

2. 3-methylbutanoyl-CoA:enzyme N6-(dihydrolipoyl)lysine, EC 2.3.1.168
   dihydrolipoamide + Isovaleryl-CoA ⇌ S-(2-Methylbutanoyl)-dihydrolipoamide + Coenzyme A  (cytosol)
   Genes: UGS_RS15705

3. LPAMMBT2, EC 1.2.4.4
   2-Methyl-1-hydroxybutyl-TPP + lipoamide ⇌ S-(2-Methylbutanoyl)-dihydrolipoamide + Thiamine diphosphate  (cytosol)
   Genes: UGS_RS15710 and UGS_RS15715

4. Branched-chain alpha-keto acid dehydrogenase, E1 component, beta subunit (EC 1.2.4.4)
   3-methyl-2-oxobutanoate + proton + Thiamine diphosphate → 2-Methyl-1-hydroxypropyl-TPP + Carbon dioxide  (cytosol)
   Genes: UGS_RS15715 and UGS_RS15710

5. LPAMMPT, EC 1.2.4.4
   2-Methyl-1-hydroxypropyl-TPP + lipoamide ⇌ S-(2-Methylpropanoyl)-dihydrolipoamide + Thiamine diphosphate  (cytosol)
   Genes: UGS_RS15715 and UGS_RS15710

6. 2-methylpropanoyl-coa[c]:enzyme N6-(dihydrolipoyl)lysine, EC 2.3.1.168
   dihydrolipoamide + isobutyryl-CoA(4-) ⇌ S-(2-Methylpropanoyl)-dihydrolipoamide + Coenzyme A  (cytosol)
   Genes: UGS_RS15705

7. 3 methyl 2 oxopentanoate decarboxylase, EC 1.2.4.4
   3-methyl-2-oxopentanoate + proton + Thiamine diphosphate → 2-Methyl-1-hydroxybutyl-TPP + Carbon dioxide  (cytosol)
   Genes: UGS_RS15715 and UGS_RS15710

8. 4-methyl-2-oxopentanoate decarboxylase, EC 1.2.4.4
   4-methyl-2-oxopentanoate + proton + Thiamine diphosphate → 3-Methyl-1-hydroxybutyl-TPP + Carbon dioxide  (cytosol)
   Genes: UGS_RS15710 and UGS_RS15715

9. LPAMMBT, EC 1.2.4.4
   3-Methyl-1-hydroxybutyl-TPP + lipoamide ⇌ S-(3-Methylbutanoyl)-dihydrolipoamide + Thiamine diphosphate  (cytosol)
   Genes: UGS_RS15710 and UGS_RS15715

10. (S)-2-Aceto-2-hydroxybutanoate pyruvate-lyase (carboxylating), EC 2.2.1.6
   2-Oxobutanoate + Hydroxy ethyl Thiamin diphosphate ⇌ (S)-2-Aceto-2-hydroxybutanoate + Thiamine diphosphate  (cytosol)
   Genes: 1158522.3.124_6.peg or 1158522.3.125_7.peg

11. (S)-2-Aceto-2-hydroxybutanoate isomerase, EC 1.1.1.86, 5.4.99.3
   (S)-2-Aceto-2-hydroxybutanoate ⇌ (R)-3-Hydroxy-3-methyl-2-oxopentanoate  (cytosol)
   Genes: UGS_RS04800

12. (R)-2,3-Dihydroxy-3-methylpentanoate:NADP+ oxidoreductase, EC 1.1.1.86
   (R)-2,3-Dihydroxy-3-methylpentanoate + Nicotinamide adenine dinucleotide phosphate ⇌ (R)-3-Hydroxy-3-methyl-2-oxopentanoate + proton + Nicotinamide adenine dinucleotide phosphate - reduced  (cytosol)
   Genes: UGS_RS04800

13. ketol-acid reductoisomerase (2-Acetolactate), EC 1.1.1.86
   (S)-2-Aceto-2-hydroxybutanoate + proton + Nicotinamide adenine dinucleotide phosphate - reduced ⇌ (R)-2,3-Dihydroxy-3-methylpentanoate + Nicotinamide adenine dinucleotide phosphate  (cytosol)
   Genes: 1158522.3.126.peg

14. Dihydroxy-acid dehydratase (2,3-dihydroxy-3-methylpentanoate), EC 4.2.1.9
   (R)-2,3-Dihydroxy-3-methylpentanoate → 3-methyl-2-oxopentanoate + Water  (cytosol)
   Genes: 1158522.3.123.peg

15. Isoleucine Transaminase, EC 2.6.1.42
   2-Oxoglutarate + L-isoleucine ⇌ 3-methyl-2-oxopentanoate + L-glutamate  (cytosol)
   Genes: 1158522.3.1315_18.peg

16. Leucine Transaminase, EC 2.6.1.42, 2.6.1.6, 2.6.1.67
   2-Oxoglutarate + L-leucine ⇌ 4-methyl-2-oxopentanoate + L-glutamate  (cytosol)
   Genes: 1158522.3.1315_18.peg

17. Valine Transaminase, EC 2.6.1.42, 2.6.1.6
   2-Oxoglutarate + L-valine ⇌ 3-methyl-2-oxobutanoate + L-glutamate  (cytosol)
   Genes: 1158522.3.1315_18.peg

18. 3-methyl-2-oxobutanoate synthase, EC 2.3.3.13, 4.1.3.12
   3-Carboxy-3-hydroxy-4-methylpentanoate + Coenzyme A + proton ⇌ 3-methyl-2-oxobutanoate + Acetyl-CoA + Water  (cytosol)
   Genes: 1158522.3.127.peg

19. pyruvatethiamin diphosphate acetaldehydetransferase, EC 2.2.1.6
   proton + Pyruvate + Thiamine diphosphate → Carbon dioxide + Hydroxy ethyl Thiamin diphosphate  (cytosol)
   Genes: UGS_RS08905 or (UGS_RS04795 and UGS_RS04790) or UGS_RS05585 or (UGS_RS13345 and UGS_RS13350)

20. 2-Acetolactate pyruvate-lyase (carboxylating), EC 2.2.1.6
   (S)-2-Acetolactate + Thiamine diphosphate ⇌ Hydroxy ethyl Thiamin diphosphate + Pyruvate  (cytosol)
   Genes: 1158522.3.124_6.peg or 1158522.3.125_7.peg

21. Lipoamide synthase, EC 1.2.4.1
   S-Acetyldihydrolipoamide + Thiamine diphosphate → Hydroxy ethyl Thiamin diphosphate + lipoamide  (cytosol)
   Genes: UGS_RS13350 and UGS_RS13345

22. (S)-2-methylbutanoyl-CoA:oxygen 2,3-oxidoreductase, EC 1.3.8.1
   2 2-methylbutanoyl-CoA(4-) + O2 → 2 2-methylcrotonoyl-CoA(4-) + 2 Water  (cytosol)
   Genes: UGS_RS08840 or UGS_RS05950

23. dihydroxy-acid dehydratase (2,3-dihydroxy-3-methylbutanoate), EC 4.2.1.9
   (R)-2,3-Dihydroxy-3-methylbutanoate → 3-methyl-2-oxobutanoate + Water  (cytosol)
   Genes: 1158522.3.123.peg

24. 3 hydroxyisobutyrate dehydrogenase, EC 1.1.1.31
   3-hydroxy-2-methylpropanoate + Nicotinamide adenine dinucleotide → 2-methyl-3-oxopropanoate + proton + Nicotinamide adenine dinucleotide - reduced  (cytosol)
   Genes: UGS_RS06255 or UGS_RS09120

25. (2R,3S)-3-methylmalate:NAD+ oxidoreductase
   D-erythro-3-Methylmalate + Nicotinamide adenine dinucleotide → 2-Oxobutanoate + Carbon dioxide + Nicotinamide adenine dinucleotide - reduced  (cytosol)
   Genes: 1158522.3.128.peg

26. 3-isopropylmalate dehydrogenase (EC 1.1.1.85)
   3-Carboxy-2-hydroxy-4-methylpentanoate + Nicotinamide adenine dinucleotide ⇌ 3-Carboxy-4-methyl-2-oxopentanoate + proton + Nicotinamide adenine dinucleotide - reduced  (cytosol)
   Genes: 1158522.3.128.peg

27. 2-Oxo-4-methyl-3-carboxypentanoate decarboxylation, EC 1.1.1.85
   3-Carboxy-4-methyl-2-oxopentanoate + proton → 4-methyl-2-oxopentanoate + Carbon dioxide  (cytosol)

28. 3-isopropylmalate dehydratase, EC 4.2.1.33
   3-Carboxy-2-hydroxy-4-methylpentanoate ⇌ 2-Isopropylmaleate + Water  (cytosol)
   Genes: 1158522.3.129_15.peg or 1158522.3.130_16.peg

29. 2-isopropylmalate hydratase, EC 4.2.1.33
   2-Isopropylmaleate + Water ⇌ 3-Carboxy-3-hydroxy-4-methylpentanoate  (cytosol)
   Genes: 1158522.3.129_15.peg or 1158522.3.130_16.peg

30. ketol-acid reductoisomerase (2,3-dihydroxy-3-methylbutanoate), EC 1.1.1.86
   (R)-2,3-Dihydroxy-3-methylbutanoate + Nicotinamide adenine dinucleotide phosphate ⇌ (S)-2-Acetolactate + proton + Nicotinamide adenine dinucleotide phosphate - reduced  (cytosol)
   Genes: 1158522.3.126.peg

31. (S)-2-Acetolactate isomerase, EC 5.4.99.3, 1.1.1.86
   (S)-2-Acetolactate ⇌ 2-Oxo-3-hydroxyisovalerate  (cytosol)
   Genes: 1158522.3.126.peg

32. ketol-acid reductoisomerase (2,3-dihydroxy-3-methylbutanoate), EC 1.1.1.86
   (R)-2,3-Dihydroxy-3-methylbutanoate + Nicotinamide adenine dinucleotide phosphate ⇌ 2-Oxo-3-hydroxyisovalerate + proton + Nicotinamide adenine dinucleotide phosphate - reduced  (cytosol)
   Genes: 1158522.3.126.peg

33. 2-Methylacetyl-CoA thiolase, EC 2.3.1.16
   2-methylacetoacetyl-CoA(4-) + Coenzyme A → Acetyl-CoA + Propanoyl-CoA  (cytosol)
   Genes: UGS_RS10900 or UGS_RS09115 or UGS_RS09715

Genes: UGS_RS04800, UGS_RS15705, UGS_RS15715, UGS_RS15710, 1158522.3.127.peg, 1158522.3.124_6.peg, 1158522.3.125_7.peg, UGS_RS08905, UGS_RS04795, UGS_RS04790, UGS_RS05585, UGS_RS13345, UGS_RS13350, UGS_RS08840, UGS_RS05950, 1158522.3.126.peg, 1158522.3.123.peg, UGS_RS06255, UGS_RS09120, 1158522.3.1315_18.peg, 1158522.3.128.peg, 1158522.3.129_15.peg, 1158522.3.130_16.peg, UGS_RS10900, UGS_RS09115, UGS_RS09715